SRR9275060.asm1 (Gibbons-Lab/2021_microbiome_course_data): Histidine metabolism
Organism: an organism or community that the file does not name
18 reactions and 17 genes.
The model file names no subsystems; reactions are grouped by the subsystem or pathway that their identifiers have in BiGG, VMH, KEGG or MetaCyc, so a group may be only a fragment of its pathway.

1. N Formyl L glutamate amidohydrolase (NFORGLUAH2)
   N-Formyl-L-glutamate + H2O -> Formate + L-Glutamate + H+  (cytosol)

2. Histidinol-phosphate transaminase (HSTPT), EC 2.6.1.9
   L-Glutamate + 3-(Imidazol-4-yl)-2-oxopropyl phosphate -> 2-Oxoglutarate + L-Histidinol phosphate  (cytosol)
   Genes: k141_159_12 or k141_93_23 or k141_99_73 or (k141_143_8 and k141_159_12) or (k141_143_8 and k141_99_73)
   Rhea 23744, 23745; KEGG R03243; MetaNetX MNXR95852

3. Histidinol-phosphatase (HISTP), EC 3.1.3.15
   H2O + L-Histidinol phosphate -> L-Histidinol + Phosphate  (cytosol)
   Genes: k141_24_95 or k141_93_24
   Rhea 14465, 14466; KEGG R03013; MetaNetX MNXR100642

4. Histidinol dehydrogenase, cytosol (HDH), EC 1.1.1.23
   H2O + L-Histidinol + 2 NAD+ -> 3 H+ + L-Histidine + 2 NADH  (cytosol)
   Genes: k141_93_22
   Rhea 20641, 20642; KEGG R01158; MetaNetX MNXR100587

5. Histidase r (HISDr), EC 4.3.1.3
   L-Histidine -> Ammonium + Urocanate  (cytosol)
   Genes: k141_127_2
   Rhea 21232, 21233; KEGG R01168; MetaNetX MNXR100639

6. Urocanase (URCN), EC 4.2.1.49
   H2O + Urocanate -> 4-Imidazolone-5-propanoate  (cytosol)
   Genes: k141_127_8
   Rhea 13101, 13102; KEGG R02914; MetaNetX MNXR105150

7. Imidazolonepropionase (IZPN), EC 3.5.2.7
   4-Imidazolone-5-propanoate + H2O -> N-Formimidoyl-L-glutamate  (cytosol)
   Genes: k141_127_4
   Rhea 23660, 23661; KEGG R02288; MetaNetX MNXR100896

8. Formimidoyltransferase cyclodeaminase (GluForTx), EC 2.1.2.5, 4.3.1.4
   N-Formimidoyl-L-glutamate + 5,6,7,8-Tetrahydrofolate -> 5-Formiminotetrahydrofolate + L-Glutamate  (cytosol)
   Genes: k141_127_6
   Rhea 15097, 15098; KEGG R02287; MetaNetX MNXR100281

9. Histidinol dehydrogenase (HISTD), EC 1.1.1.23
   H2O + L-Histidinol + 2 NAD+ -> 3 H+ + L-Histidine + 2 NADH  (cytosol)
   Genes: k141_93_22
   Rhea 20641, 20642; KEGG R01158; MetaNetX MNXR100587

10. Histidinol dehydrogenase step (Histidinal forming) (HISTDa)
   L-Histidinol + NAD+ <-> H+ + L-histidinal + NADH  (cytosol)
   Genes: k141_93_22

11. Histidinol dehydrogenase (histidine forming) (HISTDb)
   H2O + L-histidinal + NAD+ -> 2 H+ + L-Histidine + NADH  (cytosol)
   Genes: k141_93_22

12. Phosphoribosylpyrophosphate synthetase (PRPPS), EC 2.7.6.1
   ATP + Alpha-D-Ribose 5-phosphate <-> AMP + H+ + 5-Phospho-alpha-D-ribose 1-diphosphate  (cytosol)
   Genes: k141_118_17
   MetaNetX MNXR103215

13. ATP phosphoribosyltransferase (ATPPRT), EC 2.4.2.17
   ATP + 5-Phospho-alpha-D-ribose 1-diphosphate -> Diphosphate + 1-(5-Phosphoribosyl)-ATP  (cytosol)
   Genes: k141_93_21
   Rhea 18473, 18474; KEGG R01071; MetaNetX MNXR96132

14. Phosphoribosyl-ATP pyrophosphatase (PRATPP), EC 3.6.1.31
   H2O + 1-(5-Phosphoribosyl)-ATP -> H+ + Diphosphate + 1-(5-Phosphoribosyl)-AMP  (cytosol)
   Genes: k141_143_11 or k141_188_114 or k141_93_22
   Rhea 22828, 22829; KEGG R04035; MetaNetX MNXR103155

15. Phosphoribosyl-AMP cyclohydrolase (PRAMPC), EC 3.5.4.19
   H2O + 1-(5-Phosphoribosyl)-AMP -> 1-(5-Phosphoribosyl)-5-[(5-phosphoribosylamino)methylideneamino]imidazole-4-carboxamide  (cytosol)
   Genes: k141_143_11 or k141_93_22
   Rhea 20049, 20050; KEGG R04037; MetaNetX MNXR103154

16. 1-(5-phosphoribosyl)-5-[(5-phosphoribosylamino)methylideneamino)imidazole-4-carboxamide isomerase (PRMICI), EC 5.3.1.16
   1-(5-Phosphoribosyl)-5-[(5-phosphoribosylamino)methylideneamino]imidazole-4-carboxamide <-> 5-[(5-phospho-1-deoxyribulos-1-ylamino)methylideneamino]-1-(5-phosphoribosyl)imidazole-4-carboxamide  (cytosol)
   Genes: k141_143_9
   Rhea 15469, 15470; KEGG R04640; MetaNetX MNXR103169

17. Imidazole-glycerol-3-phosphate synthase (IG3PS), EC 2.4.2.-, 4.1.3.-
   L-Glutamine + 5-[(5-phospho-1-deoxyribulos-1-ylamino)methylideneamino]-1-(5-phosphoribosyl)imidazole-4-carboxamide -> 5-Amino-1-(5-Phospho-D-ribosyl)imidazole-4-carboxamide + D-erythro-1-(Imidazol-4-yl)glycerol 3-phosphate + L-Glutamate + H+  (cytosol)
   Genes: k141_143_10 or k141_143_8 or (k141_143_10 and k141_143_8)
   Rhea 24793, 24794; KEGG R04558; MetaNetX MNXR100811

18. Imidazoleglycerol-phosphate dehydratase (IGPDH), EC 4.2.1.19
   D-erythro-1-(Imidazol-4-yl)glycerol 3-phosphate -> H2O + 3-(Imidazol-4-yl)-2-oxopropyl phosphate  (cytosol)
   Genes: k141_93_24
   Rhea 11040, 11041; KEGG R03457; MetaNetX MNXR100813